One subsystem of AGORA2 Klebsiella pneumoniae subsp pneumoniae ST258 K28BO, a genome-scale metabolic model of Klebsiella pneumoniae subsp pneumoniae ST258 K28BO, version 2.01: 13 reactions and 19 genes.
Reactions are grouped by the subsystem they have in other AGORA2 strains.

1. adenylsuccinate lyase, EC 4.3.2.2
   N6-(1,2-Dicarboxyethyl)-AMP ⇌ AMP + Fumarate  (cytoplasm)
   Genes: BN427_RS12560 or WP_004150804.1 or BN427_RS12560 or WP_004150804.1

2. adenylosuccinate lyase, EC 4.3.2.2
   (S)-2-[5-Amino-1-(5-phospho-D-ribosyl)imidazole-4-carboxamido]succinate ⇌ 5-Amino-1-(5-Phospho-D-ribosyl)imidazole-4-carboxamide + Fumarate  (cytoplasm)
   Genes: BN427_RS12560 or WP_004150804.1 or WP_004150804.1 or BN427_RS12560

3. Phosphoribosylaminoimidazolecarboxamide Formyltransferase, EC 2.1.2.3
   10-Formyltetrahydrofolate + 5-Amino-1-(5-Phospho-D-ribosyl)imidazole-4-carboxamide ⇌ 5-Formamido-1-(5-phospho-D-ribosyl)imidazole-4-carboxamide + 5,6,7,8-Tetrahydrofolate  (cytoplasm)
   Genes: BN427_RS22205 and BN427_RS22205

4. IMP Cyclohydrolase, EC 2.1.2.3, 3.5.4.10
   Water + IMP ⇌ 5-Formamido-1-(5-phospho-D-ribosyl)imidazole-4-carboxamide  (cytoplasm)
   Genes: BN427_RS22205 and BN427_RS22205

5. Glutamine Phosphoribosyldiphosphate Amidotransferase, EC 2.4.2.14
   L-glutamine + Water + 5-Phospho-alpha-D-ribose 1-diphosphate → L-glutamate + Diphosphate + 5-Phospho-beta-D-ribosylamine  (cytoplasm)
   Genes: WP_002913213.1 or BN427_RS11860 or BN427_RS07770

6. phosphoribosylglycinamide synthetase, EC 6.3.4.13
   ATP + Glycine + 5-Phospho-beta-D-ribosylamine → ADP + N1-(5-Phospho-D-ribosyl)glycinamide + proton + hydrogenphosphate  (cytoplasm)
   Genes: WP_002884357.1 or BN427_RS22210

7. phosphoribosylglycinamide formyltransferase, irreversible, EC 2.1.2.2
   10-Formyltetrahydrofolate + N1-(5-Phospho-D-ribosyl)glycinamide → N2-Formyl-N1-(5-phospho-D-ribosyl)glycinamide + proton + 5,6,7,8-Tetrahydrofolate  (cytoplasm)
   Genes: BN427_RS11290 or WP_004152007.1 or BN427_RS11290 or WP_004152007.1

8. Phosphoribosylformylglycinamidine Synthase, EC 6.3.5.3
   ATP + N2-Formyl-N1-(5-phospho-D-ribosyl)glycinamide + L-glutamine + Water → ADP + 2-(Formamido)-N1-(5-phospho-D-ribosyl)acetamidine + L-glutamate + proton + hydrogenphosphate  (cytoplasm)
   Genes: unknown gene and BN427_RS11030 and BN427_RS11030

9. phosphoribosylaminoimidazole synthase, EC 6.3.3.1
   ATP + 2-(Formamido)-N1-(5-phospho-D-ribosyl)acetamidine → ADP + 5-amino-1-(5-phospho-D-ribosyl)imidazole + 2 proton + hydrogenphosphate  (cytoplasm)
   Genes: BN427_RS11295 or WP_002913836.1 or WP_002913836.1 or BN427_RS11295

10. Phosphoribosylaminoimidazole carboxylase, EC 4.1.1.21
   5-amino-1-(5-phospho-D-ribosyl)imidazole + ATP + Bicarbonate → 5-amino-1-(5-phospho-D-ribosyl)imidazole-4-carboxylate + ADP + proton + hydrogenphosphate  (cytoplasm)
   Genes: BN427_RS17200 and BN427_RS17205

11. phosphoribosylaminoimidazolesuccinocarboxamide synthase, EC 6.3.2.6
   5-amino-1-(5-phospho-D-ribosyl)imidazole-4-carboxylate + L-aspartate + ATP → (S)-2-[5-Amino-1-(5-phospho-D-ribosyl)imidazole-4-carboxamido]succinate + ADP + proton + hydrogenphosphate  (cytoplasm)
   Genes: BN427_RS11370 or BN427_RS11295 or WP_002913836.1

12. GAR transformylase-T, EC 2.1.2.-
   ATP + Formate + N1-(5-Phospho-D-ribosyl)glycinamide → ADP + N2-Formyl-N1-(5-phospho-D-ribosyl)glycinamide + proton + hydrogenphosphate  (cytoplasm)
   Genes: BN427_RS02490 or WP_004151450.1

13. Insosine Kinase, EC 2.7.1.73
   ATP + Inosine → ADP + proton + IMP  (cytoplasm)
   Genes: BN427_RS03805

Subsystem: Purine synthesis